A KEGG organism pathway
Organism: Salmonella bongori N268-08 (Prokaryotes > Bacteria > Enterobacteria > Salmonella)
The steps and any description are KEGG's general ones. This genome's genes are matched to them by orthology.

[Reaction sequence 1 (genes listed for only part of it)]
Step 1: L-Aspartate => 4-Phospho-L-aspartate. ATP + L-Aspartate <=> ADP + 4-Phospho-L-aspartate (R00480, EC 2.7.2.4). Catalysed by aspartate kinase: A464_4207; bifunctional aspartokinase / homoserine dehydrogenase 1: A464_2; bifunctional aspartokinase / homoserine dehydrogenase 2: A464_4131.
Step 2: 4-Phospho-L-aspartate => L-Aspartate 4-semialdehyde. L-Aspartate 4-semialdehyde + Orthophosphate + NADP+ <=> 4-Phospho-L-aspartate + NADPH + H+ (R02291, EC 1.2.1.11). Catalysed by aspartate-semialdehyde dehydrogenase: A464_3607.
Step 3: L-Aspartate 4-semialdehyde <=> L-Homoserine. L-Homoserine + NAD+ <=> L-Aspartate 4-semialdehyde + NADH + H+ (R01773, EC 1.1.1.3). Catalysed by bifunctional aspartokinase / homoserine dehydrogenase 1: A464_2; bifunctional aspartokinase / homoserine dehydrogenase 2: A464_4131. Alternatively: L-Homoserine + NADP+ <=> L-Aspartate 4-semialdehyde + NADPH + H+ (R01775, EC 1.1.1.3). Catalysed by bifunctional aspartokinase / homoserine dehydrogenase 1: A464_2; bifunctional aspartokinase / homoserine dehydrogenase 2: A464_4131.
Step 4: L-Homoserine <=> O-Succinyl-L-homoserine. Succinyl-CoA + L-Homoserine <=> CoA + O-Succinyl-L-homoserine (R01777, EC 2.3.1.46). Catalysed by homoserine O-succinyltransferase/O-acetyltransferase: A464_4192.
Step 5: O-Succinyl-L-homoserine => L-Cystathionine. O-Succinyl-L-homoserine + L-Cysteine <=> L-Cystathionine + Succinate (R03260, EC 2.5.1.48). Catalysed by cystathionine gamma-synthase: A464_4130.
Step 6: From the product of step 3: L-Homoserine => O-Phospho-L-homoserine. ATP + L-Homoserine <=> ADP + O-Phospho-L-homoserine (R01771, EC 2.7.1.39). Catalysed by homoserine kinase: A464_3.
Step 7: O-Phospho-L-homoserine => L-Cystathionine. Reaction R13363. No gene is listed for this step.
Step 8: L-Cystathionine => L-Homocysteine. L-Cystathionine + H2O <=> L-Homocysteine + Ammonia + Pyruvate (R01286, EC 4.4.1.13). Catalysed by cysteine-S-conjugate beta-lyase: A464_3195; cysteine-S-conjugate beta-lyase: A464_1482.
Step 9: L-Homocysteine => L-Methionine. 5-Methyltetrahydrofolate + L-Homocysteine <=> Tetrahydrofolate + L-Methionine (R00946, EC 2.1.1.13). Catalysed by 5-methyltetrahydrofolate--homocysteine methyltransferase: A464_4199. Alternatively: 5-Methyltetrahydropteroyltri-L-glutamate + L-Homocysteine <=> Tetrahydropteroyltri-L-glutamate + L-Methionine (R04405, EC 2.1.1.14). Catalysed by 5-methyltetrahydropteroyltriglutamate--homocysteine methyltransferase: A464_4020.

[Reaction sequence 2]
Step 1: L-Serine <=> O-Acetyl-L-serine. L-Serine + Acetyl-CoA <=> O-Acetyl-L-serine + CoA (R00586, EC 2.3.1.30). Catalysed by serine O-acetyltransferase: A464_3775.
Step 2: O-Acetyl-L-serine + Hydrogen sulfide => L-Cysteine. O-Acetyl-L-serine + Hydrogen sulfide <=> L-Cysteine + Acetate (R00897, EC 2.5.1.47). Catalysed by cysteine synthase: A464_2557, A464_411.

[Reaction sequence 3 (genes listed for only part of it)]
Step 1: L-Methionine => S-Adenosyl-L-methionine. Orthophosphate + Diphosphate + S-Adenosyl-L-methionine <=> ATP + L-Methionine + H2O (R00177, EC 2.5.1.6). Catalysed by S-adenosylmethionine synthetase: A464_3111.
Step 2: S-Adenosyl-L-methionine => S-Adenosyl-L-homocysteine. Reaction R10404. No gene is listed for this step.
Step 3: S-Adenosyl-L-homocysteine => S-Ribosyl-L-homocysteine. S-Adenosyl-L-homocysteine + H2O <=> S-Ribosyl-L-homocysteine + Adenine (R00194, EC 3.2.2.9). Catalysed by adenosylhomocysteine nucleosidase: A464_208.
Step 4: S-Ribosyl-L-homocysteine => L-Homocysteine. S-Ribosyl-L-homocysteine <=> (S)-4,5-Dihydroxypentane-2,3-dione + L-Homocysteine (R01291, EC 4.4.1.21). Catalysed by S-ribosylhomocysteine lyase: A464_2839.
Step 5: L-Homocysteine => L-Cystathionine. Reaction R10305. No gene is listed for this step.
Step 6: L-Cystathionine <=> L-Cysteine. Reaction R01001. No gene is listed for this step.

[Further reactions]
- S-Adenosyl-L-methionine => S-Adenosylmethioninamine. S-Adenosyl-L-methionine + H+ <=> S-Adenosylmethioninamine + CO2 (R00178, EC 4.1.1.50). Catalysed by S-adenosylmethionine decarboxylase: A464_166.
- S-Adenosylmethioninamine => 5'-Methylthioadenosine. S-Adenosylmethioninamine + Putrescine <=> 5'-Methylthioadenosine + Spermidine (R01920, EC 2.5.1.16). Catalysed by spermidine synthase: A464_167.
- 5'-Methylthioadenosine => 5-Methylthio-D-ribose. 5'-Methylthioadenosine + H2O <=> Adenine + 5-Methylthio-D-ribose (R01401, EC 3.2.2.9). Catalysed by adenosylhomocysteine nucleosidase: A464_208.
- 5'-Methylthioadenosine => S-Methyl-5-thio-D-ribose 1-phosphate. 5'-Methylthioadenosine + Orthophosphate <=> Adenine + S-Methyl-5-thio-D-ribose 1-phosphate (R01402, EC 2.4.2.28). Catalysed by purine-nucleoside/S-methyl-5'-thioadenosine phosphorylase / adenosine deaminase: A464_2715.
- 4-Methylthio-2-oxobutanoic acid => L-Methionine. 4-Methylthio-2-oxobutanoic acid + L-Glutamate <=> L-Methionine + 2-Oxoglutarate (R07396, EC 2.6.1.57). Catalysed by aromatic-amino-acid transaminase: A464_4240.
- S-Adenosyl-L-methionine => S-Adenosyl-L-homocysteine. S-Adenosyl-L-methionine + DNA cytosine <=> S-Adenosyl-L-homocysteine + 5-Methylcytosine in DNA (R04858, EC 2.1.1.37). Catalysed by DNA (cytosine-5)-methyltransferase 1: A464_2141, A464_2744.
- L-Homocysteine => L-Methionine. S-Methyl-L-methionine + L-Homocysteine <=> 2 L-Methionine (R11063, EC 2.1.1.10). Catalysed by homocysteine S-methyltransferase: A464_326.
- L-Homoserine => O-Acetyl-L-homoserine. Acetyl-CoA + L-Homoserine <=> CoA + O-Acetyl-L-homoserine (R01776, EC 2.3.1.31). Catalysed by homoserine O-succinyltransferase/O-acetyltransferase: A464_4192.
- O-Acetyl-L-homoserine => L-Homocysteine. O-Acetyl-L-homoserine + Thiosulfate + Thioredoxin + H+ <=> L-Homocysteine + Sulfite + Thioredoxin disulfide + Acetate (R02026). Catalysed by cystathionine gamma-synthase: A464_4130.
- O-Acetyl-L-homoserine => L-Cystathionine. O-Acetyl-L-homoserine + L-Cysteine <=> L-Cystathionine + Acetate (R03217, EC 2.5.1.48). Catalysed by cystathionine gamma-synthase: A464_4130.
- O-Succinyl-L-homoserine => 2-Oxobutanoate. O-Succinyl-L-homoserine + H2O <=> 2-Oxobutanoate + Succinate + Ammonia (R00999, EC 2.5.1.48). Catalysed by cystathionine gamma-synthase: A464_4130.
- 2-Oxobutanoate <=> (S)-2-Aminobutanoate. (S)-2-Aminobutanoate + 2-Oxoglutarate <=> 2-Oxobutanoate + L-Glutamate (R10991, EC 2.6.1.42). Catalysed by branched-chain amino acid aminotransferase: A464_3962.
- (S)-2-Aminobutanoate => gamma-L-Glutamyl-L-2-aminobutyrate. ATP + L-Glutamate + (S)-2-Aminobutanoate <=> ADP + Orthophosphate + gamma-L-Glutamyl-L-2-aminobutyrate (R10993, EC 6.3.2.2). Catalysed by glutamate---cysteine ligase: A464_2841.
- O-Succinyl-L-homoserine => L-Homocysteine. O-Succinyl-L-homoserine + Hydrogen sulfide <=> L-Homocysteine + Succinate (R01288, EC 2.5.1.48). Catalysed by cystathionine gamma-synthase: A464_4130.
- L-Cysteine <=> Pyruvate. L-Cysteine + H2O <=> Hydrogen sulfide + Pyruvate + Ammonia (R00782, EC 4.4.1.13). Catalysed by cysteine-S-conjugate beta-lyase: A464_3195; cysteine-S-conjugate beta-lyase: A464_1482.
- 3-Sulfino-L-alanine => 3-Sulfinylpyruvate. 3-Sulfino-L-alanine + 2-Oxoglutarate <=> 3-Sulfinylpyruvate + L-Glutamate (R02619, EC 2.6.1.1). Catalysed by aspartate aminotransferase: A464_926.
- Mercaptopyruvate => Pyruvate. Mercaptopyruvate + Thioredoxin <=> Hydrogen sulfide + Pyruvate + Thioredoxin disulfide (R03105, EC 2.8.1.2). Catalysed by thiosulfate/3-mercaptopyruvate sulfurtransferase: A464_2644.
- L-Cysteine <=> Mercaptopyruvate. L-Cysteine + 2-Oxoglutarate <=> Mercaptopyruvate + Glutamate (R00896, EC 2.6.1.1). Catalysed by aspartate aminotransferase: A464_926.
- L-Cysteate <=> 3-Sulfopyruvate. L-Cysteate + 2-Oxoglutarate <=> 3-Sulfopyruvate + L-Glutamate (R02433, EC 2.6.1.1). Catalysed by aspartate aminotransferase: A464_926.
- L-Cysteine <=> D-Cysteine (R00903, EC 5.1.1.10). Catalysed by amino-acid racemase: A464_3033.
- D-Cysteine => Pyruvate. D-Cysteine + H2O <=> Hydrogen sulfide + Ammonia + Pyruvate (R01874, EC 4.4.1.15). Catalysed by D-cysteine desulfhydrase: A464_2102.
- L-Cystine => Thiocysteine. L-Cystine + H2O <=> Pyruvate + Ammonia + Thiocysteine (R02408, EC 4.4.1.13). Catalysed by cysteine-S-conjugate beta-lyase: A464_3195; cysteine-S-conjugate beta-lyase: A464_1482.
- L-Serine => Dehydroalanine. L-Serine <=> Dehydroalanine + H2O (R00590, EC 4.3.1.17). Catalysed by L-serine dehydratase: A464_1927, A464_2322, A464_2996, A464_3324.
- O-Phospho-L-serine <=> 3-Phosphonooxypyruvate. O-Phospho-L-serine + 2-Oxoglutarate <=> 3-Phosphonooxypyruvate + L-Glutamate (R04173, EC 2.6.1.52). Catalysed by phosphoserine aminotransferase: A464_904.
- 3-Phosphonooxypyruvate <=> 3-Phospho-D-glycerate. 3-Phospho-D-glycerate + NAD+ <=> 3-Phosphonooxypyruvate + NADH + H+ (R01513, EC 1.1.1.95). Catalysed by D-3-phosphoglycerate dehydrogenase / 2-oxoglutarate reductase: A464_3072.
- O-Phospho-L-serine => L-Cysteine. O-Phospho-L-serine + Hydrogen sulfide <=> L-Cysteine + Orthophosphate (R07274, EC 2.5.1.47). Catalysed by cysteine synthase: A464_2557, A464_411.
- O-Acetyl-L-serine => S-Sulfo-L-cysteine. O-Acetyl-L-serine + Thiosulfate <=> S-Sulfo-L-cysteine + Acetate (R03132, EC 2.5.1.144). Catalysed by S-sulfo-L-cysteine synthase (O-acetyl-L-serine-dependent): A464_2567.
- L-Methionine S-oxide => L-Methionine. L-Methionine + Thioredoxin disulfide + H2O <=> L-Methionine S-oxide + Thioredoxin (R02025, EC 1.8.4.14). Catalysed by L-methionine (R)-S-oxide reductase: A464_1947.
- (2R)-3-Sulfolactate <=> 3-Sulfopyruvate. (2R)-3-Sulfolactate + NAD+ <=> 3-Sulfopyruvate + NADH + H+ (R07136, EC 1.1.1.37). Catalysed by malate dehydrogenase: A464_3437.

This pathway is Cysteine and methionine metabolism - Salmonella bongori N268-08.
KEGG pathway sbz00270
Class: Metabolism > Amino acid metabolism

[Modules complete in this genome]
- Cysteine biosynthesis, serine => cysteine (M00021)
- Methionine biosynthesis, aspartate => homoserine => methionine (M00017)
